AGORA2 Staphylococcus aureus M1103: Fructose and mannose metabolism
Organism: Staphylococcus aureus M1103
6 reactions and 6 genes.

1. D-Fructose 1-Phosphate D-Glyceraldehyde-3-Phosphate-Lyase (FBA2), EC 4.1.2.13
   D-Fructose 1-phosphate ⇌ Dihydroxyacetone phosphate + D-Glyceraldehyde  (cytosol)
   Genes: U5S_RS05155

2. Hexokinase (D-Mannose:ATP) (HEX4), EC 2.7.1.1, 2.7.1.7
   ATP + D-Mannose → ADP + H+ + D-Mannose 6-phosphate  (cytosol)

3. Mannose-6-Phosphate Isomerase (MAN6PI), EC 5.3.1.8
   D-Mannose 6-phosphate ⇌ D-Fructose 6-phosphate  (cytosol)
   Genes: U5S_RS07690 or U5S_RS05245

4. mannitol-1-phosphate 5-dehydrogenase (M1PD), EC 1.1.1.17
   D-Mannitol 1-phosphate + NAD+ ⇌ D-Fructose 6-phosphate + H+ + NADH  (cytosol)
   Genes: U5S_RS05300

5. Phosphomannomutase (PMANM), EC 5.4.2.8
   D-Mannose 1-phosphate ⇌ D-Mannose 6-phosphate  (cytosol)
   Genes: U5S_RS06945

6. Hexokinase (D-Fructose:ATP) (HEX7), EC 2.7.1.1, 2.7.1.4
   ATP + D-Fructose → ADP + D-Fructose 6-phosphate + H+  (cytosol)
   Genes: U5S_RS04715

Genes: U5S_RS05155, U5S_RS04715, U5S_RS05300, U5S_RS07690, U5S_RS05245, U5S_RS06945